One subsystem of Lactobacillus spicheri DSM 15429 (Tjmoutinho/Lactobacillus), a genome-scale metabolic model of Levilactobacillus spicheri DSM 15429: 3 reactions.
The model file names no subsystems; reactions are grouped by the subsystem or pathway that their identifiers have in BiGG, VMH, KEGG or MetaCyc, so a group may be only a fragment of its pathway.

1. rxn03012, EC 3.5.99.-
   L-2-Amino-6-oxopimelate → H2O + H+ + tetrahydrodipicolinate  (cytosol)

2. UDP-N-acetylmuramoyl-L-alanyl-D-glutamate:(L)-meso-2,6-diaminoheptanedioate gamma-ligase (ADP-forming), EC 6.3.2.13
   ATP + meso-2,6-Diaminopimelate + UDP-N-acetylmuramoyl-L-alanyl-D-glutamate → ADP + Phosphate + H+ + UDP-N-acetylmuramoyl-L-alanyl-D-gamma-glutamyl-meso-2-6-diaminopimelate  (cytosol)

3. UDP-N-acetylmuramoyl-L-alanyl-D-glutamyl-meso-2,6-diaminoheptanedioate:D-alanyl-D-alanine ligase(ADP-forming), EC 6.3.2.10, 6.3.2.15
   ATP + Ala-Ala + UDP-N-acetylmuramoyl-L-alanyl-D-gamma-glutamyl-meso-2-6-diaminopimelate → ADP + Phosphate + H+ + UDP-N-acetylmuramoyl-L-alanyl-D-glutamyl-6-carboxy-L-lysyl-D-alanyl- D-alanine  (cytosol)

Subsystem: Lysine biosynthesis